One subsystem of Hyphomicrobium-nitrativorans (paromita98/RECONSTRUCTION-OF-GENOME-SCALE-METABOLIC-MODEL), a genome-scale metabolic model of Hyphomicrobium nitrativorans: 12 reactions and 4 genes.

1. Adenosine:phosphate alpha-D-ribosyltransferase, EC 2.4.2.1
   Phosphate + Adenosine <-> Adenine + Ribose 1-phosphate  (cytosol)

2. Deoxyadenosine:orthophosphate ribosyltransferase, EC 2.4.2.1
   Phosphate + Deoxyadenosine <-> Adenine + deoxyribose-1-phosphate  (cytosol)

3. Deoxyguanosine:orthophosphate ribosyltransferase, EC 2.4.2.1
   Phosphate + Deoxyguanosine <-> Guanine + deoxyribose-1-phosphate  (cytosol)

4. guanosine:phosphate alpha-D-ribosyltransferase, EC 2.4.2.1
   Phosphate + Guanosine <-> Ribose 1-phosphate + Guanine  (cytosol)

5. inosine:phosphate alpha-D-ribosyltransferase, EC 2.4.2.1
   Phosphate + Inosine <-> Ribose 1-phosphate + HYXN  (cytosol)

6. Deoxyinosine:orthophosphate ribosyltransferase, EC 2.4.2.1
   Phosphate + Deoxyinosine <-> HYXN + deoxyribose-1-phosphate  (cytosol)

7. deoxyuridine:orthophosphate 2-deoxy-D-ribosyltransferase, EC 2.4.2.1
   Phosphate + Deoxyuridine <-> Uracil + deoxyribose-1-phosphate  (cytosol)

8. purine-nucleoside:phosphate ribosyltransferase, EC 2.4.2.1
   Phosphate + Nebularine <-> Ribose 1-phosphate + Purine  (cytosol)

9. N-Ribosylnicotinamide:orthophosphate ribosyltransferase, EC 2.4.2.1
   Phosphate + N-Ribosylnicotinamide -> H+ + Ribose 1-phosphate + Nicotinamide  (cytosol)

10. Nicotinate D-ribonucleoside:orthophosphate ribosyltransferase, EC 2.4.2.1
   Phosphate + Nicotinate D-ribonucleoside -> H+ + Ribose 1-phosphate + Niacin  (cytosol)

11. Xanthosine:orthophosphate ribosyltransferase, EC 2.4.2.1
   Phosphate + Xanthosine -> Ribose 1-phosphate + XAN  (cytosol)

12. fluoroacetaldehyde:NAD+ oxidoreductase, EC 1.2.1.69
   H2O + NAD + Fluoroacetaldehyde <-> 2 H+ + NADH + HFA  (cytosol)
   Genes: NC_022997_1_1481139_1479727 or NC_022997_1_2173872_2172448 or NC_022997_1_2432371_2430950 or NC_022997_1_2652127_2653641

Subsystem: fluoroacetate and fluorothreonine biosynthesis